Glycine, serine, alanine, and threonine metabolism in Salmonella enterica subsp enterica serovar Newport str CVM 35185
Subsystem of AGORA2 Salmonella enterica subsp enterica serovar Newport str CVM 35185, a genome-scale metabolic model of Salmonella enterica subsp enterica serovar Newport str CVM 35185, version 2.01. It holds 20 reactions and 37 genes.

1. Aminoacetone:Oxygen Oxidoreductase (Deaminating) (Flavin-Containing), EC 1.4.3.21, 1.4.3.4, 1.4.3.6
   ammonioacetone + Water + O2 → Hydrogen peroxide + methylglyoxal + Ammonium  (cytosol)
   Genes: WP_001094307.1
   Rhea 28189; KEGG R02529; MetaNetX MNXR95149

2. aspartate kinase, irreversible
   L-aspartate + ATP → 4-Phospho-L-aspartate + ADP  (cytosol)
   Genes: 789642.3.1812.peg or 789642.3.3053.peg or 789642.3.4313.peg

3. aspartate-semialdehyde dehydrogenase, EC 1.2.1.11
   L-Aspartate 4-semialdehyde + Nicotinamide adenine dinucleotide phosphate + hydrogenphosphate ⇌ 4-Phospho-L-aspartate + proton + Nicotinamide adenine dinucleotide phosphate - reduced  (cytosol)
   Genes: 789642.3.2423_2.peg or 789642.3.4148_2.peg
   MetaNetX MNXR832

4. choline dehydrogenase, EC 1.1.1.-, 1.1.1.1
   Choline + Nicotinamide adenine dinucleotide → betaine aldehyde + proton + Nicotinamide adenine dinucleotide - reduced  (cytosol)
   Genes: WP_000152557.1 or SEEN185_RS36345 or WP_000864928.1 or SEEN185_RS45435
   Rhea 33054; KEGG R08557; MetaNetX MNXR96697

5. homoserine dehydrogenase (NADH), EC 1.1.1.3
   L-homoserine + Nicotinamide adenine dinucleotide ⇌ L-Aspartate 4-semialdehyde + proton + Nicotinamide adenine dinucleotide - reduced  (cytosol)
   Genes: 789642.3.1812_1.peg or 789642.3.4313_1.peg
   MetaNetX MNXR3044

6. homoserine dehydrogenase (NADPH), EC 1.1.1.3
   L-homoserine + Nicotinamide adenine dinucleotide phosphate ⇌ L-Aspartate 4-semialdehyde + proton + Nicotinamide adenine dinucleotide phosphate - reduced  (cytosol)
   Genes: 789642.3.1812.peg or 789642.3.4313.peg
   MetaNetX MNXR3045

7. homoserine kinase, EC 2.7.1.39
   ATP + L-homoserine → ADP + proton + O-phosphonato-L-homoserine(2-)  (cytosol)
   Genes: 789642.3.1813_6.peg or 789642.3.1814_6.peg
   Rhea 13988; KEGG R01771; MetaNetX MNXR100737

8. Threonine Synthase, EC 4.2.3.1
   Water + O-phosphonato-L-homoserine(2-) → hydrogenphosphate + L-threonine  (cytosol)
   Genes: 789642.3.1815.peg
   KEGG R01466; MetaNetX MNXR104846

9. Threonine aldolase
   L-threonine → Acetaldehyde + Glycine  (cytosol)
   Genes: 789642.3.3858.peg

10. glycine-cleavage complex, EC 1.4.4.2
   Glycine + proton + Lipoylprotein → S-Aminomethyldihydrolipoylprotein + Carbon dioxide  (cytosol)
   Genes: SEEN185_RS28885 or WP_001266937.1
   MetaNetX MNXR55549

11. glycine cleavage complex, EC 2.1.2.10
   S-Aminomethyldihydrolipoylprotein + 5,6,7,8-Tetrahydrofolate → Dihydrolipolprotein + 5,10-Methylenetetrahydrofolate + Ammonium  (cytosol)
   Genes: (SEEN185_RS28895 and SEEN185_RS28890) or (WP_001028593.1 or SEEN185_RS43480)
   MetaNetX MNXR82977

12. glycine-cleavage complex, EC 1.8.1.4
   Dihydrolipolprotein + Nicotinamide adenine dinucleotide → proton + Lipoylprotein + Nicotinamide adenine dinucleotide - reduced  (cytosol)
   Genes: (SEEN185_RS28890 and SEEN185_RS28885) or (unknown gene and SEEN185_RS28890 and unknown gene) or WP_000972957.1
   MetaNetX MNXR2572

13. Glycine Hydroxymethyltransferase, Reversible, EC 2.1.2.1
   L-serine + 5,6,7,8-Tetrahydrofolate ⇌ Glycine + Water + 5,10-Methylenetetrahydrofolate  (cytosol)
   Genes: 789642.3.2257.peg
   Rhea 15484; KEGG R00945; MetaNetX MNXR100142

14. glycine C-acetyltransferase irreversible
   Acetyl-CoA + Glycine → L-2-amino-3-oxobutanoic acid + Coenzyme A  (cytosol)
   Genes: 789642.3.1660_4.peg

15. L-threonine dehydrogenase, EC 1.1.1.103
   Nicotinamide adenine dinucleotide + L-threonine → L-2-amino-3-oxobutanoic acid + proton + Nicotinamide adenine dinucleotide - reduced  (cytosol)
   Genes: 789642.3.1659.peg
   MetaNetX MNXR69968

16. L-Threonine Deaminase, EC 4.3.1.19
   L-threonine → 2-Oxobutanoate + Ammonium  (cytosol)
   Genes: 789642.3.1284_2.peg or 789642.3.2528_3.peg
   KEGG R00996; MetaNetX MNXR104714

17. O-carbamoyl-L-serine ammonia-lyase (decarboxylating; pyruvate-forming)
   Water + proton + O-Carbamoyl-L-serine ⇌ Carbon dioxide + 2 Ammonium + Pyruvate  (cytosol)
   Genes: WP_000624272.1 or WP_000626384.1 or WP_001532999.1

18. Phosphoserine Transaminase, EC 2.6.1.52
   3-phosphonatooxypyruvate(3-) + L-glutamate → 2-Oxoglutarate + O-Phospho-L-serine  (cytosol)
   Genes: 789642.3.1909_2.peg
   Rhea 14332; KEGG R04173; MetaNetX MNXR103225

19. Phosphoserine Phosphatase (L-Serine), EC 3.1.3.3
   Water + O-Phospho-L-serine → hydrogenphosphate + L-serine  (cytosol)
   Genes: 789642.3.1789_4.peg or 789642.3.1790_4.peg or 789642.3.724_4.peg
   Rhea 21211; KEGG R00582; MetaNetX MNXR103260

20. d_Serine deaminase, EC 4.3.1.18
   D-serine → Ammonium + Pyruvate  (cytosol)
   Genes: WP_000427999.1 or SEEN185_RS32070
   MetaNetX MNXR84189

Genes: WP_001094307.1, 789642.3.2423_2.peg, 789642.3.4148_2.peg, 789642.3.1812.peg, 789642.3.3053.peg, 789642.3.4313.peg, WP_000152557.1, SEEN185_RS36345, WP_000864928.1, SEEN185_RS45435, SEEN185_RS28885, WP_001266937.1, SEEN185_RS28895, SEEN185_RS28890, WP_001028593.1, SEEN185_RS43480, WP_000972957.1, 789642.3.2257.peg, 789642.3.1660_4.peg, 789642.3.1812_1.peg, 789642.3.4313_1.peg, 789642.3.1813_6.peg, 789642.3.1814_6.peg, WP_000624272.1, WP_000626384.1, WP_001532999.1, 789642.3.1909_2.peg, 789642.3.1789_4.peg, 789642.3.1790_4.peg, 789642.3.724_4.peg, WP_000427999.1, SEEN185_RS32070, 789642.3.3858.peg, 789642.3.1659.peg, 789642.3.1284_2.peg, 789642.3.2528_3.peg, 789642.3.1815.peg